A KEGG organism pathway
Organism: Edwardsiella sp. EA181011 (Prokaryotes > Bacteria > Enterobacteria > Edwardsiella)
Genes are placed on KEGG's reference pathway by orthology. The organism may not use every step.

[Reaction sequence 1]
(1) UDP-glucose => UDP-glucuronate. UDP-glucose + H2O + 2 NAD+ <=> UDP-glucuronate + 2 NADH + 2 H+ (R00286, EC 1.1.1.22). Catalysed by UDPglucose 6-dehydrogenase: QY76_14255.
(2) UDP-glucuronate <=> UDP-D-galacturonate (R01385, EC 5.1.3.6). Catalysed by UDP-glucuronate 4-epimerase: QY76_14250.

[Reaction sequence 2 (genes listed for only part of it)]
(1) Ascorbate => L-Ascorbate 6-phosphate. Protein N(pi)-phospho-L-histidine + Ascorbate <=> Protein histidine + L-Ascorbate 6-phosphate (R07671, EC 2.7.1.194). Catalysed by ascorbate PTS system EIIA or EIIAB component: QY76_04010, cmtB (QY76_05240); ascorbate PTS system EIIB component: QY76_04015, QY76_05235; ascorbate PTS system EIIC component: QY76_04020, QY76_05230.
(2) L-Ascorbate 6-phosphate => 3-Dehydro-L-gulonate 6-phosphate. Reaction R07677. No gene is listed for this step.
(3) 3-Dehydro-L-gulonate 6-phosphate => L-Xylulose 5-phosphate. 3-Dehydro-L-gulonate 6-phosphate + H+ <=> L-Xylulose 5-phosphate + CO2 (R07125, EC 4.1.1.85). Catalysed by 3-dehydro-L-gulonate-6-phosphate decarboxylase: ulaD (QY76_04005).
(4) L-Xylulose 5-phosphate => L-Ribulose 5-phosphate. L-Ribulose 5-phosphate <=> L-Xylulose 5-phosphate (R03244, EC 5.1.3.22). Catalysed by L-ribulose-5-phosphate 3-epimerase: QY76_04000.
(5) L-Ribulose 5-phosphate <=> D-Xylulose 5-phosphate (R05850, EC 5.1.3.4). Catalysed by L-ribulose-5-phosphate 4-epimerase: araD (QY76_03995), araD (QY76_12890).

[Further reactions]
- beta-D-Glucuronoside => D-Glucuronate. H2O + beta-D-Glucuronoside <=> D-Glucuronate + Alcohol (R01478, EC 3.2.1.31). Catalysed by beta-glucuronidase: QY76_05255.

[Compounds on the reference map, across all species]
Pyruvate; 2-Oxoglutarate; UDP-glucose; Ascorbate; GDP-mannose; myo-Inositol; UDP-glucuronate; D-Glucuronate; D-Arabinose; D-Xylulose 5-phosphate; L-Arabinose; D-Galacturonate; 2,5-Dioxopentanoate; L-Arabinonate; D-Tagaturonate; UDP-D-galacturonate; 3-Dehydro-L-gulonate; D-Arabinono-1,4-lactone; 5-Dehydro-4-deoxy-D-glucarate; 2-Dehydro-3-deoxy-L-arabinonate; L-Gulonate; D-Glucarate; D-Arabinonate; D-Galactarate; L-Gulono-1,4-lactone; Monodehydroascorbate; L-Ribulose 5-phosphate; L-Arabinono-1,4-lactone; L-Galactono-1,4-lactone; 2-Hydroxy-3-oxopropanoate; Threonate; L-Galactose; GDP-L-galactose; D-Glucuronolactone; beta-D-Glucuronoside; 3-Dehydro-L-threonate; L-xylo-Hexulonolactone; L-Xylulose 5-phosphate; 2-Dehydro-3-deoxy-D-xylonate; 2-Dehydro-3-deoxy-D-glucarate; 1-Phospho-alpha-D-galacturonate; (4R,5S)-4,5,6-Trihydroxy-2,3-dioxohexanoate; D-Glucuronate 1-phosphate; L-Xylonate; L-Lyxonate; Dehydroascorbate; Dehydro-D-arabinono-1,4-lactone; 3-Dehydro-L-gulonate 6-phosphate; L-Gulose; L-Gulose 1-phosphate; GDP-L-gulose; beta-L-Galactose 1-phosphate; L-Galactonate; L-Ascorbate 6-phosphate; D-Galactaro-1,5-lactone; D-Galactaro-1,4-lactone; L-Galactono-1,5-lactone

The pathway described above: Ascorbate and aldarate metabolism - Edwardsiella sp. EA181011
KEGG pathway edw00053
Class: Metabolism > Carbohydrate metabolism

[Modules complete in this genome]
- UDP-GlcA/GalA biosynthesis, UDP-Glc => UDP-GlcA => UDP-GalA (M00999)

[Related pathways]
- Citrate cycle (TCA cycle); Pentose and glucuronate interconversions; Fructose and mannose metabolism; Amino sugar and nucleotide sugar metabolism; Glyoxylate and dicarboxylate metabolism
